De Novo Triacylglycerol Biosynthesis TG(22:0/i-19:0/a-17:0) (SMP0036696, PW037598)

Organism: Homo sapiens
Category: Metabolic

Summary
A triglyceride (TG, triacylglycerol, TAG, or triacylglyceride) is an ester derived from glycerol and three fatty acids. Triglycerides are the main constituents of body fat in humans and other animals, as well as vegetable fat. They are also present in the blood to enable the bidirectional transference of adipose fat and blood glucose from the liver, and are a major component of human skin oils. (Wikipedia) De novo biosynthesis of triglycerides is also known as the phosphatidic acid pathway, and it is mainly associated with the liver and adipose tissue. All membrane-localized enzymes are coloured dark green in the image. First, dihydroxyacetone phosphate (or glycerone phosphate) from glycolysis is used by the cytosolic enzyme glycerol-3-phosphate dehydrogenase [NAD(+)] to synthesize sn-glycerol 3-phosphate. Second, the mitochondrial outer membrane enzyme glycerol-3-phosphate acyltransferase esterifies an acyl-group to the sn-1 position of sn-glycerol 3-phosphate to form 1-acyl-sn-glycerol 3-phosphate (lysophosphatidic acid or LPA). The next three steps are localized to the endoplasmic reticulum membrane. The enzyme 1-acyl-sn-glycerol-3-phosphate acyltransferase converts LPA into phosphatidic acid (1,2-diacyl-sn-glycerol 3-phosphate) by esterifying an acyl-group to the sn-2 position of the glycerol backbone. Next, magnesium-dependent phosphatidate phosphatase catalyzes the conversion of phosphatidic acid into diacylglycerol. Last, the enzyme diacylglycerol O-acyltransferase synthesizes triacylglycerol from diacylglycerol and a fatty acyl-CoA.

Proteins
Glycerol-3-phosphate acyltransferase 1, mitochondrial (GPAM, Q9HCL2); Glycerol-3-phosphate dehydrogenase [NAD(+)], cytoplasmic (GPD1, P21695); 1-acyl-sn-glycerol-3-phosphate acyltransferase alpha (AGPAT1, Q99943); Diacylglycerol O-acyltransferase 1 (DGAT1, O75907); Phosphatidate phosphatase LPIN1 (LPIN1, Q14693)

Metabolites
Anteisoheptadecanoyl-CoA; Coenzyme A; DG(22:0/i-19:0/0:0); Dihydroxyacetone phosphate; Docosanoyl-CoA; Glycerol 3-phosphate; Hydrogen Ion; Isononadecanoyl-CoA; LPA(22:0/0:0); NAD; NADH; PA(22:0/i-19:0); Phosphate; TG(22:0/i-19:0/a-17:0); Water

Reactions
1. NADH + Dihydroxyacetone phosphate + Hydrogen Ion => NAD + Glycerol 3-phosphate; catalysed by Glycerol-3-phosphate dehydrogenase [NAD(+)], cytoplasmic (GPD1)
2. Docosanoyl-CoA + Glycerol 3-phosphate => Coenzyme A + LPA(22:0/0:0); catalysed by Glycerol-3-phosphate acyltransferase 1, mitochondrial (GPAM)
3. Isononadecanoyl-CoA + LPA(22:0/0:0) => Coenzyme A + PA(22:0/i-19:0); catalysed by 1-acyl-sn-glycerol-3-phosphate acyltransferase alpha (AGPAT1)
4. Water + PA(22:0/i-19:0) => DG(22:0/i-19:0/0:0) + Phosphate; catalysed by Phosphatidate phosphatase LPIN1 (LPIN1)
5. Anteisoheptadecanoyl-CoA + DG(22:0/i-19:0/0:0) => Coenzyme A + TG(22:0/i-19:0/a-17:0); catalysed by Diacylglycerol O-acyltransferase 1 (DGAT1)

Linked pathways
Glycolysis via Dihydroxyacetone phosphate

References
PMID 18238778, PMID 21873652, PMID 16214399, PMID 8944226, PMID 24549054, PMID 7772607, PMID 14702039, PMID 17974005